One subsystem of KBase model GCF_000092205.1, a genome-scale metabolic model of Desulfurivibrio alkaliphilus AHT 2: 5 reactions and 3 genes.
The model file names no subsystems; reactions are grouped by the subsystem or pathway that their identifiers have in BiGG, VMH, KEGG or MetaCyc, so a group may be only a fragment of its pathway.

1. Undecaprenyl-diphosphate phosphohydrolase, EC 3.6.1.27
   H2O + Bactoprenyl diphosphate -> Phosphate + 2 H+ + Undecaprenylphosphate  (cytosol)
   Genes: DAAHT2_RS10665
   KEGG R05627

2. UDPMurAc(oyl-L-Ala-D-gamma-Glu-L-Lys-D-Ala-D-Ala):undecaprenyl-phosphate phospho-N-acetylmuramoyl-pentapeptide-transferase, EC 2.7.8.13
   Undecaprenylphosphate + UDPMurAc(oyl-L-Ala-D-gamma-Glu-L-Lys-D-Ala-D-Ala) <-> UMP + MurAc(oyl-L-Ala-D-gamma-Glu-L-Lys-D-Ala-D-Ala)-diphospho- undecaprenol  (cytosol)
   Genes: DAAHT2_RS07585
   KEGG R05629

3. UDP-N-acetylmuramoyl-L-alanyl-gamma-D-glutamyl-meso-2,6-diaminopimeloyl-D-alanyl-D-alanine:undecaprenyl-phosphate phospho-N-acetylmuramoyl-pentapeptide-transferase, EC 2.7.8.13
   Undecaprenylphosphate + UDP-N-acetylmuramoyl-L-alanyl-D-glutamyl-6-carboxy-L-lysyl-D-alanyl- D-alanine <-> UMP + Undecaprenyl-diphospho-N-acetylmuramoyl-L-alanyl-D-glutamyl-meso-2-6-diaminopimeloyl-D-alanyl-D-alanine  (cytosol)
   Genes: DAAHT2_RS07585
   KEGG R05630

4. UDP-N-acetyl-D-glucosamine:undecaprenyl-diphospho-N-acetylmuramoyl-L-alanyl-gamma-D-glutamyl-meso-2,6-diaminopimeloyl-D-alanyl-D-alanine 4-beta-N-acetylglucosaminlytransferase, EC 2.4.1.227
   UDP-N-acetylglucosamine + Undecaprenyl-diphospho-N-acetylmuramoyl-L-alanyl-D-glutamyl-meso-2-6-diaminopimeloyl-D-alanyl-D-alanine <-> UDP + Undecaprenyl-diphospho-N-acetylmuramoyl--N-acetylglucosamine-L-ala-D-glu-meso-2-6-diaminopimeloyl-D-ala-D-ala  (cytosol)
   Genes: DAAHT2_RS07575
   KEGG R05032

5. UDP-N-acetyl-D-glucosamine:N-acetyl-alpha-D-muramyl(oyl-L-Ala-gamma-D-Glu-L-Lys-D-Ala-D-Ala)-diphosphoundecaprenol 4-beta-N-acetylglucosaminlytransferase, EC 2.4.1.227
   UDP-N-acetylglucosamine + MurAc(oyl-L-Ala-D-gamma-Glu-L-Lys-D-Ala-D-Ala)-diphospho- undecaprenol <-> UDP + Undecaprenyl-diphospho-N-acetylmuramoyl-(N-acetylglucosamine)-L-alanyl-gamma-D-glutamyl-L-lysyl-D-alanyl-D-alanine  (cytosol)
   Genes: DAAHT2_RS07575
   KEGG R05662

Genes: DAAHT2_RS07575, DAAHT2_RS07585, DAAHT2_RS10665

Subsystem: Peptidoglycan biosynthesis